Cardiolipin Biosynthesis CL(8:0/a-21:0/a-25:0/a-25:0) (SMP0423046, PW436463)

Organism: Mus musculus
Category: Metabolite Pathway / Metabolic
Propagated by homology from PW375183

Reactions among these elements:
1. Dihydroxyacetone phosphate + NADH => Glycerol 3-phosphate + NAD; catalysed by Glycerol-3-phosphate dehydrogenase [NAD(+)], cytoplasmic (Gpd1)
2. Octanoyl-CoA + Glycerol 3-phosphate => Coenzyme A + LysoPA(8:0/0:0); catalysed by Glycerol-3-phosphate acyltransferase (Gpam)
3. LysoPA(8:0/0:0) + Anteisoheneicosanoyl-CoA => Coenzyme A + PA(8:0/a-21:0); catalysed by 1-Acyl-sn-glycerol-3-phosphate acyltransferase epsilon

Proteins:
Glycerol-3-phosphate dehydrogenase [NAD(+)], cytoplasmic (Gpd1, P13707); Glycerol-3-phosphate dehydrogenase [NAD(+)], cytoplasmic (Gpd1, Q5DTS5); 1-Acyl-sn-glycerol-3-phosphate acyltransferase epsilon (Agpat5, Q9D1E8); 1-acyl-sn-glycerol-3-phosphate acyltransferase epsilon (Agpat5, Q8CGN6); Phosphatidate cytidylyltransferase 2 (Cds2, Q99L43); Phosphatidate cytidylyltransferase 2 (Cds2, Q6NSU1); CDP-diacylglycerol--glycerol-3-phosphate 3-phosphatidyltransferase, mitochondrial (Pgs1, Q8BHF7); CDP-diacylglycerol--glycerol-3-phosphate 3-phosphatidyltransferase, mitochondrial (Pgs1, Q8R4R7); Phosphatidylglycerophosphatase and protein-tyrosine phosphatase 1 (Ptpmt1, Q66GT5); Phosphatidylglycerophosphatase and protein-tyrosine phosphatase 1 (Ptpmt1, Q9D622); Glycerol-3-phosphate acyltransferase; Cardiolipin synthase

Genes in the diagram:
Gpam, Crls1

Metabolites:
Anteisoheneicosanoyl-CoA; CDP-DG(a-25:0/a-25:0); Coenzyme A; Cytidine monophosphate; Cytidine triphosphate; Dihydroxyacetone phosphate; Glycerol 3-phosphate; Hydrogen Ion; LysoPA(8:0/0:0); NAD; NADH; Octanoyl-CoA; PA(8:0/a-21:0); PG(16:0/16:0); Phosphate; Pyrophosphate; Water

Summary:
Cardiolipin (CL) is an important component of the inner mitochondrial membrane where it constitutes about 20% of the total lipid composition. It is essential for the optimal function of numerous enzymes that are involved in mitochondrial energy metabolism (Wikipedia). Cardiolipin biosynthesis occurs mainly in the mitochondria, but there also exists an alternative synthesis route for CDP-diacylglycerol that takes place in the endoplasmic reticulum. This second route may supplement this pathway. All membrane-localized enzymes are coloured dark green in the image. First, dihydroxyacetone phosphate (or glycerone phosphate) from glycolysis is used by the cytosolic enzyme glycerol-3-phosphate dehydrogenase [NAD(+)] to synthesize sn-glycerol 3-phosphate. Second, the mitochondrial outer membrane enzyme glycerol-3-phosphate acyltransferase esterifies an acyl-group to the sn-1 position of sn-glycerol 3-phosphate to form 1-acyl-sn-glycerol 3-phosphate (lysophosphatidic acid or LPA). Third, the enzyme 1-acyl-sn-glycerol-3-phosphate acyltransferase converts LPA into phosphatidic acid (PA or 1,2-diacyl-sn-glycerol 3-phosphate) by esterifying an acyl-group to the sn-2 position of the glycerol backbone. PA is then transferred to the inner mitochondrial membrane to continue cardiolipin synthesis. Fourth, magnesium-dependent phosphatidate cytidylyltransferase catalyzes the conversion of PA into CDP-diacylglycerol. Fifth, CDP-diacylglycerol--glycerol-3-phosphate 3-phosphatidyltransferase synthesizes phosphatidylglycerophosphate (PGP). Sixth, phosphatidylglycerophosphatase and protein-tyrosine phosphatase dephosphorylates PGP to form phosphatidylglycerol (PG). Last, cardiolipin synthase catalyzes the synthesis of cardiolipin by transferring a phosphatidyl group from a second CDP-diacylglycerol to PG. It requires a divalent metal cation cofactor.

References:
PMID 3027100, PMID 3755721, PMID 3015943, PMID 1721057, PMID 16682971, PMID 16141072